One subsystem of iEco1712_pan (laurashub/BMI206IndividualProject), a genome-scale metabolic model of an organism or community that the file does not name: 11 reactions and 43 genes.

- Acetate + ATP <=> Acetyl phosphate + ADP in the cytosol. acetate kinase (EC 2.7.2.1), encoded by (ABE2805) or (ABE1d9b) or (ABE1812).
- Acetyl-CoA + Phosphate <=> Acetyl phosphate + CoA in the cytosol. phosphotransacetylase (EC 2.3.1.8), encoded by (ABE1fa1) or (ABE1d9e).
- Acetate + ATP + CoA => Acetyl-CoA + AMP + Diphosphate in the cytosol. acetyl-CoA synthetase (EC 6.2.1.1), encoded by (ABE3419) or (ABE213a).
- Acetaldehyde + CoA + NAD+ <=> Acetyl-CoA + H+ + NADH in the cytosol. acetaldehyde dehydrogenase (acetylating) (EC 1.2.1.10), encoded by (ABE1044) or (ABE4b7) or (ABE1f9b).
- Ethanol + NAD+ <=> Acetaldehyde + H+ + NADH in the cytosol. alcohol dehydrogenase (ethanol) (EC 1.1.1.1), encoded by (ABE4c5) or (ABE1044) or (ABE1340) or (ABE1f97).
- Unnamed6 + NAD+ <=> H+ + Unnamed10 + NADH in the cytosol. hydroxypyruvate reductase, encoded by AEGdba.
- D-Lactate + NAD+ <=> H+ + NADH + Pyruvate in the cytosol. D-lactate dehydrogenase (EC 1.1.1.28), encoded by (ABE1b88) or (ABE120b).
- CoA + Pyruvate => Acetyl-CoA + Formate in the cytosol. pyruvate formate lyase, encoded by (ABE2129 and ABEbfc and ABEbff) or (ABEbfc and ABEbff) or (ABE2802 and ABEbfc) or (ABE3286 and ABE3289) or (ABEafa and ABEafc).
- Formate + H+ => CO2 + H2 in the cytosol. Formate-hydrogen lyase, encoded by (ABE1ff3 and ABE1ff5 and ABE1ff7 and ABE1ff9 and ABE1ffc and ABE1fff and ABE2002 and ABE2004 and ABE2006 and ABE2008 and ABE3433) or (ABE22e8 and ABE22ee and ABE22f0 and ABE22f2 and ABE22f4 and ABE22f6 and ABE3433).
- CoA + flavodoxin (oxidized) + H+ + Pyruvate => Acetyl-CoA + CO2 + flavodoxin (reduced) in the cytosol. pyruvate flavodoxin oxidoreducatse, encoded by ABE1205.
- H+ + Oxaloacetate => CO2 + Pyruvate in the cytosol. oxaloacetate decarboxylase (EC 4.1.1.3), encoded by ABE1814.

Subsystem: Pyruvate Metabolism